Path2Models BMID000000140522: Butanoate metabolism
Organism: Mycoplasma suis (strain KI_3806)
5 reactions.
The model assigns no subsystems; reactions are grouped by the KEGG pathway of their KEGG reaction, so a group may be only a fragment of its pathway. Arrows are two-way because the pipeline did not curate directions.

- H(+) + butanoyl-CoA + NADPH <=> butanal + CoA + NADP(+) in the intracellular. butanal:NADP+ oxidoreductase (CoA-acylating) (EC 1.2.1.10, 1.2.1.57), no gene assigned. KEGG R01173.
- H(+) + butanal + NADPH <=> butan-1-ol + NADP(+) in the intracellular. R03545 (EC 1.1.1.-), no gene assigned. KEGG R03545.
- CoA + pyruvate <=> acetyl-CoA(4-) + formate in the intracellular. Acetyl-CoA:formate C-acetyltransferase (EC 1.97.1.4, 2.3.1.54), no gene assigned. KEGG R00212.
- acetoacetate + acetyl-CoA(4-) <=> (3S)-3-hydroxy-3-methylglutaryl-CoA(5-) in the intracellular. (S)-3-hydroxy-3-methylglutaryl-CoA acetoacetate-lyase (acetyl-CoA-forming) (EC 4.1.3.4), no gene assigned. KEGG R01360.
- H(+) + CO(2) + reduced ferredoxin + acetyl-CoA(4-) <=> CoA + oxidized ferredoxin + pyruvate in the intracellular. pyruvate:ferredoxin 2-oxidoreductase (CoA-acetylating) (EC 1.2.7.-, 1.2.7.1), no gene assigned. KEGG R01196.